One subsystem of JX_bin_33_pep (JianfengLiu1/Biohydrogen_GEMs_iMeta), a genome-scale metabolic model of an organism or community that the file does not name: 3 reactions.
The model file names no subsystems; reactions are grouped by the subsystem or pathway that their identifiers have in BiGG, VMH, KEGG or MetaCyc, so a group may be only a fragment of its pathway.

- (R)-Pantothenate [extracellular space] <-> (R)-Pantothenate [cytosol]. Transport of (R)-Pantothenate, no gene assigned.
- Thiamin [extracellular space] <-> Thiamin [cytosol]. Thiamine transprot (passive - red blood cell), no gene assigned.
- Hydroxylamine [extracellular space] -> Hydroxylamine [cytosol]. HAMt, no gene assigned.

Subsystem: Transport of unknown mechanism